lane121s003962_megahit (franciscozorrilla/soil_auxo): Lipids
Organism: an organism or community that the file does not name
11 reactions and 9 genes.
The model file names no subsystems; reactions are grouped by the subsystem or pathway that their identifiers have in BiGG, VMH, KEGG or MetaCyc, so a group may be only a fragment of its pathway.

- Acetyl-CoA + Decanoyl CoA <=> 3-Oxododecanoyl-CoA + CoA in the cytosol. Acetyl CoA C acyltransferase  decanoyl CoA (EC 2.3.1.16), no gene assigned.
- Acetyl-CoA + Dodecanoyl CoA n C120CoA <=> 3-Oxotetradecanoyl-CoA + CoA in the cytosol. Acetyl CoA C acyltransferase  dodecanoyl CoA, no gene assigned.
- 2 2-Methylbutanoyl-CoA + O2 => 2 Trans-2-Methylbut-2-enoyl-CoA + 2 H2O in the cytosol. Acyl CoA dehydrogenase  2 methylbutnoyl CoA (EC 1.3.99.2), encoded by k141_55_flag_1_multi_6_0000_len_6650_2.
- Decanoyl CoA + NAD+ <=> Trans-Dec-2-enoyl-CoA + H+ + NADH in the cytosol. Acyl CoA dehydrogenase  decanoyl CoA (EC 1.3.99.3), encoded by k141_647_flag_1_multi_5_0000_len_2674_4.
- Dodecanoyl CoA n C120CoA + NAD+ <=> H+ + NADH + Trans Dodec 2 enoyl CoA in the cytosol. Acyl CoA dehydrogenase  dodecanoyl CoA, encoded by k141_647_flag_1_multi_5_0000_len_2674_4.
- (S)-3-Hydroxydodecanoyl-CoA <=> H2O + Trans Dodec 2 enoyl CoA in the cytosol. 3 hydroxyacyl CoA dehydratase  3 hydroxydodecanoyl CoA (EC 4.2.1.17, 4.2.1.74), encoded by k141_328_flag_1_multi_6_0000_len_8800_3 or k141_328_flag_1_multi_6_0000_len_8800_6.
- NAD+ + Palmitoyl-CoA (n-C16:0CoA) <=> H+ + Trans-Hexadec-2-enoyl-CoA + NADH in the cytosol. Acyl-CoA dehydrogenase (hexadecanoyl-CoA), encoded by k141_647_flag_1_multi_5_0000_len_2674_4.
- 2-Methylprop-2-enoyl-CoA + H2O + H+ <=> S 3 Hydroxyisobutyryl CoA C25H38N7O18P3S in the cytosol. Enoyl CoA hydratase  bacterial (EC 4.2.1.17), encoded by k141_328_flag_1_multi_6_0000_len_8800_3 or k141_328_flag_1_multi_6_0000_len_8800_6.
- Acetoacetyl-CoA + H+ + NADH <=> S 3 Hydroxybutyryl CoA + NAD+ in the cytosol. 3 hydroxyacyl CoA dehydrogenase  acetoacetyl CoA (EC 1.1.1.35), encoded by k141_191_flag_1_multi_5_0000_len_8897_13.
- S 3 Hydroxybutyryl CoA <=> Crotonoyl-CoA + H2O in the cytosol. 3 hydroxyacyl CoA dehydratase  3 hydroxybutanoyl CoA (EC 4.2.1.150, 4.2.1.17, 4.2.1.55), encoded by k141_328_flag_1_multi_6_0000_len_8800_3 or k141_328_flag_1_multi_6_0000_len_8800_6.
- Acetyl-CoA + 17 H+ + 6 Malonyl CoA + 12 NADPH => 6 CO2 + 7 CoA + 5 H2O + 12 NADP+ + Tetradecanoate (n-C14:0) in the cytosol. B-ketoacyl synthetase (n-C14:0) (EC 2.3.1.41), encoded by (k141_491_flag_1_multi_4_0000_len_13166_1 and k141_491_flag_1_multi_4_0000_len_13166_2 and k141_491_flag_1_multi_4_0000_len_13166_4) or (k141_491_flag_1_multi_4_0000_len_13166_1 and k141_491_flag_1_multi_4_0000_len_13166_2 and k141_491_flag_1_multi_4_0000_len_13166_4 and k141_983_flag_1_multi_4_0000_len_1915_3).